Cardiolipin Biosynthesis CL(14:0/18:1(9Z)/22:6(4Z,7Z,10Z,13Z,16Z,19Z)/18:2(9Z,12Z)) (SMP0201006, PW202699)

Organism: Homo sapiens
Category: Metabolite Pathway / Metabolic

Summary:
Cardiolipin (CL) is an important component of the inner mitochondrial membrane where it constitutes about 20% of the total lipid composition. It is essential for the optimal function of numerous enzymes that are involved in mitochondrial energy metabolism (Wikipedia). Cardiolipin biosynthesis occurs mainly in the mitochondria, but there also exists an alternative synthesis route for CDP-diacylglycerol that takes place in the endoplasmic reticulum. This second route may supplement this pathway. All membrane-localized enzymes are coloured dark green in the image. First, dihydroxyacetone phosphate (or glycerone phosphate) from glycolysis is used by the cytosolic enzyme glycerol-3-phosphate dehydrogenase [NAD(+)] to synthesize sn-glycerol 3-phosphate. Second, the mitochondrial outer membrane enzyme glycerol-3-phosphate acyltransferase esterifies an acyl-group to the sn-1 position of sn-glycerol 3-phosphate to form 1-acyl-sn-glycerol 3-phosphate (lysophosphatidic acid or LPA). Third, the enzyme 1-acyl-sn-glycerol-3-phosphate acyltransferase converts LPA into phosphatidic acid (PA or 1,2-diacyl-sn-glycerol 3-phosphate) by esterifying an acyl-group to the sn-2 position of the glycerol backbone. PA is then transferred to the inner mitochondrial membrane to continue cardiolipin synthesis. Fourth, magnesium-dependent phosphatidate cytidylyltransferase catalyzes the conversion of PA into CDP-diacylglycerol. Fifth, CDP-diacylglycerol--glycerol-3-phosphate 3-phosphatidyltransferase synthesizes phosphatidylglycerophosphate (PGP). Sixth, phosphatidylglycerophosphatase and protein-tyrosine phosphatase dephosphorylates PGP to form phosphatidylglycerol (PG). Last, cardiolipin synthase catalyzes the synthesis of cardiolipin by transferring a phosphatidyl group from a second CDP-diacylglycerol to PG. It requires a divalent metal cation cofactor.

Reactions among these elements:
1. Dihydroxyacetone phosphate + NADH => Glycerol 3-phosphate + NAD; catalysed by Glycerol-3-phosphate dehydrogenase [NAD(+)], cytoplasmic (GPD1)
2. CDP-DG(14:0/18:1(9Z)) + Glycerol 3-phosphate => PGP(14:0/18:1(9Z)) + Cytidine monophosphate; catalysed by CDP-diacylglycerol--glycerol-3-phosphate 3-phosphatidyltransferase, mitochondrial
3. Tetradecanoyl-CoA  + Glycerol 3-phosphate => Coenzyme A + LysoPA(14:0/0:0); catalysed by Glycerol-3-phosphate acyltransferase (GPAM), glycerol-3-phosphate acyltransferase
4. LysoPA(14:0/0:0) + Oleoyl-CoA => Coenzyme A + PA(14:0/18:1(9Z)); catalysed by 1-Acyl-sn-glycerol-3-phosphate acyltransferase epsilon

Proteins:
Glycerol-3-phosphate dehydrogenase [NAD(+)], cytoplasmic (GPD1, P21695); 1-Acyl-sn-glycerol-3-phosphate acyltransferase epsilon (AGPAT5, Q9NUQ2); Phosphatidate cytidylyltransferase 2 (CDS2, O95674); CDP-diacylglycerol--glycerol-3-phosphate 3-phosphatidyltransferase, mitochondrial (PGS1, Q32NB8); Phosphatidylglycerophosphatase and protein-tyrosine phosphatase 1 (PTPMT1, Q8WUK0); Cardiolipin synthase (CRLS1, Q9UJA2); Glycerol-3-phosphate acyltransferase

Genes in the diagram:
GPAM

Metabolites:
CDP-DG(14:0/18:1(9Z)); CDP-DG(22:6(4Z,7Z,10Z,13Z,16Z,19Z)/18:2(9Z,12Z)); Coenzyme A; Cytidine monophosphate; Cytidine triphosphate; Dihydroxyacetone phosphate; Glycerol 3-phosphate; Hydrogen Ion; LysoPA(14:0/0:0); NAD; NADH; Oleoyl-CoA; PA(14:0/18:1(9Z)); PG(16:0/16:0); PGP(14:0/18:1(9Z)); Phosphate; Pyrophosphate; Tetradecanoyl-CoA ; Water

References:
PMID 16678169, PMID 21173190, PMID 22409430, PMID 16460752, PMID 24549054, PMID 7772607, PMID 14702039, PMID 17974005